Nitrogen metabolism in Rickettsia prowazekii (strain Rp22)
Subsystem of Path2Models BMID000000142195, a genome-scale metabolic model of Rickettsia prowazekii (strain Rp22). It holds 5 reactions and 3 genes.
The model assigns no subsystems; reactions are grouped by the KEGG pathway of their KEGG reaction, so a group may be only a fragment of its pathway. Arrows are two-way because the pipeline did not curate directions.

reaction | equation | compartment | EC | gene rule | PMID
MNXR32767_i: L-Glutamate:ammonia ligase (ADP-forming) | H(+) + L-glutamine zwitterion + ADP + phosphate ⇌ NH4(+) + ATP + L-glutamate | intracellular | 6.3.1.2 | rpr22_CDS480 | -
MNXR32818_i: L-glutamate:NAD+ oxidoreductase (deaminating) | H2O + NAD(+) + L-glutamate ⇌ H(+) + NADH(2-) + NH4(+) + 2-oxoglutarate | intracellular | 1.4.1.2, 1.4.1.3, 1.4.1.4 | rpr22_CDS741 or rpr22_CDS085 | -
MNXR31608_i: L-glutamate:NAD+ oxidoreductase (transaminating) | H(+) + NADH(2-) + 2-oxoglutarate + L-glutamine zwitterion ⇌ NAD(+) + 2 L-glutamate | intracellular | 1.4.1.14 | rpr22_CDS085 or rpr22_CDS741 | -
MNXR31609_i: L-Glutamate:NADP+ oxidoreductase (transaminating) | H(+) + 2-oxoglutarate + L-glutamine zwitterion + NADPH ⇌ NADP(+) + 2 L-glutamate | intracellular | 1.4.1.13 | rpr22_CDS085 or rpr22_CDS741 | -
MNXR33333_i: L-Glutamate:NADP+ oxidoreductase (deaminating) | H2O + NADP(+) + L-glutamate ⇌ H(+) + NH4(+) + 2-oxoglutarate + NADPH | intracellular | 1.4.1.13, 1.4.1.2, 1.4.1.3, 1.4.1.4 | rpr22_CDS085 or rpr22_CDS741 | -

Genes: rpr22_CDS741, rpr22_CDS085, rpr22_CDS480